Cardiolipin Biosynthesis CL(a-13:0/i-13:0/i-18:0/a-25:0)[rac] (PW387236)

Organism: Homo sapiens
Category: Metabolic

Reactions among these elements:
1. Dihydroxyacetone phosphate + NADH => Glycerol 3-phosphate + NAD; catalyst: Glycerol-3-phosphate dehydrogenase [NAD(+)], cytoplasmic (GPD1)
2. Anteisotridecanoyl-CoA + Glycerol 3-phosphate => Coenzyme A + LysoPA(a-13:0/0:0); catalyst: Glycerol-3-phosphate acyltransferase (GPAM)
3. LysoPA(a-13:0/0:0) + Isotridecanoyl-CoA => PA(a-13:0/i-13:0) + Coenzyme A; catalyst: 1-Acyl-sn-glycerol-3-phosphate acyltransferase epsilon (AGPAT5)
4. Cytidine triphosphate + PA(a-13:0/i-13:0) => Pyrophosphate + CDP-DG(a-13:0/i-13:0); catalyst: Phosphatidate cytidylyltransferase 2 (CDS2)
5. CDP-DG(a-13:0/i-13:0) + Glycerol 3-phosphate => PGP(a-13:0/i-13:0) + Cytidine monophosphate; catalyst: CDP-diacylglycerol--glycerol-3-phosphate 3-phosphatidyltransferase, mitochondrial (PGS1)

Proteins:
Glycerol-3-phosphate dehydrogenase [NAD(+)], cytoplasmic (GPD1, P21695); 1-Acyl-sn-glycerol-3-phosphate acyltransferase epsilon (AGPAT5, Q9NUQ2); Phosphatidate cytidylyltransferase 2 (CDS2, O95674); CDP-diacylglycerol--glycerol-3-phosphate 3-phosphatidyltransferase, mitochondrial (PGS1, Q32NB8); Phosphatidylglycerophosphatase and protein-tyrosine phosphatase 1 (PTPMT1, Q8WUK0); Cardiolipin synthase (CRLS1, Q9UJA2); Glycerol-3-phosphate acyltransferase

Genes in the diagram:
GPAM

Metabolites:
Anteisotridecanoyl-CoA; CDP-DG(a-13:0/i-13:0); CDP-DG(i-18:0/a-25:0); Coenzyme A; Cytidine monophosphate; Cytidine triphosphate; Dihydroxyacetone phosphate; Glycerol 3-phosphate; Hydrogen Ion; Isotridecanoyl-CoA; LysoPA(a-13:0/0:0); NAD; NADH; PA(a-13:0/i-13:0); PG(16:0/16:0); PGP(a-13:0/i-13:0); Phosphate; Pyrophosphate; Water

Summary:
Cardiolipin (CL) is an important component of the inner mitochondrial membrane where it constitutes about 20% of the total lipid composition. It is essential for the optimal function of numerous enzymes that are involved in mitochondrial energy metabolism (Wikipedia). Cardiolipin biosynthesis occurs mainly in the mitochondria, but there also exists an alternative synthesis route for CDP-diacylglycerol that takes place in the endoplasmic reticulum. This second route may supplement this pathway. All membrane-localized enzymes are coloured dark green in the image. First, dihydroxyacetone phosphate (or glycerone phosphate) from glycolysis is used by the cytosolic enzyme glycerol-3-phosphate dehydrogenase [NAD(+)] to synthesize sn-glycerol 3-phosphate. Second, the mitochondrial outer membrane enzyme glycerol-3-phosphate acyltransferase esterifies an acyl-group to the sn-1 position of sn-glycerol 3-phosphate to form 1-acyl-sn-glycerol 3-phosphate (lysophosphatidic acid or LPA). Third, the enzyme 1-acyl-sn-glycerol-3-phosphate acyltransferase converts LPA into phosphatidic acid (PA or 1,2-diacyl-sn-glycerol 3-phosphate) by esterifying an acyl-group to the sn-2 position of the glycerol backbone. PA is then transferred to the inner mitochondrial membrane to continue cardiolipin synthesis. Fourth, magnesium-dependent phosphatidate cytidylyltransferase catalyzes the conversion of PA into CDP-diacylglycerol. Fifth, CDP-diacylglycerol--glycerol-3-phosphate 3-phosphatidyltransferase synthesizes phosphatidylglycerophosphate (PGP). Sixth, phosphatidylglycerophosphatase and protein-tyrosine phosphatase dephosphorylates PGP to form phosphatidylglycerol (PG). Last, cardiolipin synthase catalyzes the synthesis of cardiolipin by transferring a phosphatidyl group from a second CDP-diacylglycerol to PG. It requires a divalent metal cation cofactor.

References:
PMID 16678169, PMID 21173190, PMID 22409430, PMID 16460752